One subsystem of EMBL GEMs Streptomyces albus DSM 41398, a genome-scale metabolic model of Streptomyces albus DSM 41398: 51 reactions and 45 genes.
The model file names no subsystems; reactions are grouped by the subsystem or pathway that their identifiers have in BiGG, VMH, KEGG or MetaCyc, so a group may be only a fragment of its pathway.

- Butanoyl-CoA + FAD <=> Crotonoyl-CoA + FADH2 in the cytosol. Acyl-CoA dehydrogenase (butanoyl-CoA) (EC 1.3.99.3), encoded by WP_040245843.1 or WP_040245879.1 or WP_040246616.1 or WP_040249456.1 or WP_040251010.1 or WP_040251410.1 or WP_040254885.1 or WP_040255452.1.
- (S)-3-Hydroxybutanoyl-CoA <=> Crotonoyl-CoA + H2O in the cytosol. 3-hydroxyacyl-CoA dehydratase (3-hydroxybutanoyl-CoA) (EC 4.2.1.55), encoded by WP_040245846.1 or WP_040245900.1 or WP_040246582.1 or WP_040248104.1 or WP_040255335.1 or WP_040255359.1 or WP_040255460.1.
- FAD + Hexanoyl-CoA (n-C6:0CoA) <=> FADH2 + Trans-Hex-2-enoyl-CoA in the cytosol. Acyl-CoA dehydrogenase (hexanoyl-CoA) (EC 1.3.99.3), encoded by WP_040245843.1 or WP_040245879.1 or WP_040246616.1 or WP_040249456.1 or WP_040251010.1 or WP_040251410.1 or WP_040254885.1 or WP_040255452.1.
- (S)-3-Hydroxyhexanoyl-CoA <=> H2O + Trans-Hex-2-enoyl-CoA in the cytosol. 3-hydroxyacyl-CoA dehydratase (3-hydroxyhexanoyl-CoA) (EC 4.2.1.74), encoded by WP_040245846.1 or WP_040245900.1 or WP_040246582.1 or WP_040248104.1 or WP_040255335.1 or WP_040255359.1 or WP_040255459.1 or WP_040255460.1 or WP_040257967.1.
- FAD + Octanoyl-CoA (n-C8:0CoA) <=> FADH2 + Trans-Oct-2-enoyl-CoA in the cytosol. Acyl-CoA dehydrogenase (octanoyl-CoA) (EC 1.3.99.3), encoded by WP_040245843.1 or WP_040246616.1 or WP_040249456.1 or WP_040251010.1 or WP_040251410.1 or WP_040254885.1 or WP_040255452.1.
- (S)-3-Hydroxyoctanoyl-CoA <=> H2O + Trans-Oct-2-enoyl-CoA in the cytosol. 3-hydroxyacyl-CoA dehydratase (3-hydroxyoctanoyl-CoA) (EC 4.2.1.74), encoded by WP_040245846.1 or WP_040245900.1 or WP_040246582.1 or WP_040248104.1 or WP_040255335.1 or WP_040255359.1 or WP_040255459.1 or WP_040255460.1 or WP_040257967.1.
- Dodecanoyl-CoA (n-C12:0CoA) + FAD => Trans-Dodec-2-enoyl-CoA + FADH2 in the cytosol. Acyl-CoA dehydrogenase (dodecanoyl-CoA) (EC 1.3.99.3), encoded by WP_040245843.1 or WP_040246616.1 or WP_040249456.1 or WP_040251010.1 or WP_040251410.1 or WP_040254885.1 or WP_040255452.1.
- (S)-3-Hydroxydodecanoyl-CoA <=> Trans-Dodec-2-enoyl-CoA + H2O in the cytosol. 3-hydroxyacyl-CoA dehydratase (3-hydroxydodecanoyl-CoA) (EC 4.2.1.74), encoded by WP_040245846.1 or WP_040245900.1 or WP_040246582.1 or WP_040248104.1 or WP_040255335.1 or WP_040255359.1 or WP_040255460.1.
- FAD + Tetradecanoyl-CoA (n-C14:0CoA) <=> FADH2 + Trans-Tetradec-2-enoyl-CoA in the cytosol. Acyl-CoA dehydrogenase (tetradecanoyl-CoA) (EC 1.3.99.3), encoded by WP_040245843.1 or WP_040246616.1 or WP_040249456.1 or WP_040251010.1 or WP_040251410.1 or WP_040254885.1 or WP_040255452.1.
- Tetradecenoyl-CoA (n-C14:1CoA) <=> Trans-Tetradec-2-enoyl-CoA in the cytosol. 3-cis-2-trans-enoyl-CoA isomerase (EC 5.3.3.8), encoded by WP_040245846.1 or WP_040245900.1 or WP_040248104.1 or WP_040255359.1 or WP_040255460.1.
- (S)-3-Hydroxytetradecanoyl-CoA <=> H2O + Trans-Tetradec-2-enoyl-CoA in the cytosol. 3-hydroxyacyl-CoA dehydratase (3-hydroxytetradecanoyl-CoA) (EC 4.2.1.74), encoded by WP_040245846.1 or WP_040245900.1 or WP_040246582.1 or WP_040248104.1 or WP_040255335.1 or WP_040255359.1 or WP_040255459.1 or WP_040255460.1 or WP_040257967.1.
- FAD + Stearoyl-CoA (n-C18:0CoA) <=> FADH2 + Trans-Octadec-2-enoyl-CoA in the cytosol. Acyl-CoA dehydrogenase (octadecanoyl-CoA), encoded by WP_040245843.1 or WP_040246616.1 or WP_040249456.1 or WP_040251010.1 or WP_040251410.1 or WP_040254885.1 or WP_040255452.1.
- Octadecenoyl-CoA (n-C18:1CoA) <=> Trans-Octadec-2-enoyl-CoA in the cytosol. 3-cis-2-trans-enoyl-CoA isomerase (EC 5.3.3.8), encoded by WP_040245846.1 or WP_040245900.1 or WP_040248104.1 or WP_040255359.1 or WP_040255460.1.
- (S)-3-Hydroxyoctadecanoyl-CoA <=> H2O + Trans-Octadec-2-enoyl-CoA in the cytosol. 3-hydroxyacyl-CoA dehydratase (3-hydroxyoctadecanoyl-CoA) (EC 4.2.1.134), encoded by WP_040245846.1 or WP_040245900.1 or WP_040246582.1 or WP_040248104.1 or WP_040255359.1 or WP_040255460.1.
- Hexadecenoyl-CoA (n-C16:1CoA) <=> Trans-Hexadec-2-enoyl-CoA in the cytosol. 3-cis-2-trans-enoyl-CoA isomerase (EC 5.3.3.8), encoded by WP_040245846.1 or WP_040245900.1 or WP_040248104.1 or WP_040255359.1 or WP_040255460.1.
- FAD + Palmitoyl-CoA (n-C16:0CoA) <=> FADH2 + Trans-Hexadec-2-enoyl-CoA in the cytosol. Acyl-CoA dehydrogenase (hexadecanoyl-CoA) (EC 1.3.99.3), encoded by WP_040245843.1 or WP_040246616.1 or WP_040249456.1 or WP_040251010.1 or WP_040251410.1 or WP_040254885.1 or WP_040255452.1.
- (S)-3-Hydroxyhexadecanoyl-CoA <=> H2O + Trans-Hexadec-2-enoyl-CoA in the cytosol. 3-hydroxyacyl-CoA dehydratase (3-hydroxyhexadecanoyl-CoA) (EC 4.2.1.74), encoded by WP_040245846.1 or WP_040245900.1 or WP_040246582.1 or WP_040248104.1 or WP_040255335.1 or WP_040255359.1 or WP_040255459.1 or WP_040255460.1 or WP_040257967.1.
- 2 Acetyl-CoA <=> Acetoacetyl-CoA + CoA in the cytosol. Acetyl-CoA C-acetyltransferase (EC 2.3.1.9), encoded by WP_040245908.1 or WP_040245911.1 or WP_040246150.1 or WP_040249496.1 or WP_040255389.1 or WP_040255444.1 or WP_040255455.1 or WP_052482270.1 or WP_078844810.1.
- Acetoacetyl-CoA + H+ + NADH <=> (S)-3-Hydroxybutanoyl-CoA + NAD+ in the cytosol. 3-hydroxyacyl-CoA dehydrogenase (acetoacetyl-CoA) (EC 1.1.1.35), encoded by WP_040246056.1 or WP_040246204.1 or WP_040246582.1 or WP_040248271.1.
- (S)-3-Hydroxybutanoyl-CoA + NAD+ => Acetoacetyl-CoA + H+ + NADH in the cytosol. 3-hydroxyacyl-CoA dehydrogenase (acetoacetyl-CoA) (EC 1.1.1.35), encoded by WP_040245882.1 or WP_040246582.1.
- Acetoacetyl-CoA + CoA => 2 Acetyl-CoA in the cytosol. 3-ketoacyl-CoA thiolase (EC 2.3.1.9), encoded by WP_040245894.1 or WP_040255455.1 or WP_052482270.1.
- Acetyl-CoA + Butanoyl-CoA <=> 3-Oxohexanoyl-CoA + CoA in the cytosol. Acetyl-CoA C-acyltransferase (butanoyl-CoA) (r) (EC 2.3.1.9), encoded by WP_040246150.1 or WP_040249496.1 or WP_040255444.1 or WP_040255455.1 or WP_052482270.1.
- 3-Oxohexanoyl-CoA + H+ + NADH <=> (S)-3-Hydroxyhexanoyl-CoA + NAD+ in the cytosol. 3-hydroxyacyl-CoA dehydrogenase (3-oxohexanoyl-CoA) (EC 1.1.1.35), encoded by WP_040246056.1 or WP_040246204.1 or WP_040246582.1 or WP_040248271.1.
- (S)-3-Hydroxyhexanoyl-CoA + NAD+ => 3-Oxohexanoyl-CoA + H+ + NADH in the cytosol. 3-hydroxyacyl-CoA dehydrogenase (3-oxohexanoyl-CoA) (EC 1.1.1.35), encoded by WP_040245882.1 or WP_040246582.1.
- Acetyl-CoA + Hexanoyl-CoA (n-C6:0CoA) <=> 3-Oxooctanoyl-CoA + CoA in the cytosol. Acetyl-CoA C-acyltransferase (hexanoyl-CoA) (r) (EC 2.3.1.9), encoded by WP_040246150.1 or WP_040249496.1 or WP_040255444.1 or WP_040255455.1 or WP_052482270.1.
- 3-Oxooctanoyl-CoA + H+ + NADH <=> (S)-3-Hydroxyoctanoyl-CoA + NAD+ in the cytosol. 3-hydroxyacyl-CoA dehydrogenase (3-oxooctanoyl-CoA) (EC 1.1.1.35), encoded by WP_040246056.1 or WP_040246204.1 or WP_040246582.1 or WP_040248271.1.
- (S)-3-Hydroxyoctanoyl-CoA + NAD+ => 3-Oxooctanoyl-CoA + H+ + NADH in the cytosol. 3-hydroxyacyl-CoA dehydrogenase (3-oxooctanoyl-CoA) (EC 1.1.1.35), encoded by WP_040245882.1 or WP_040246582.1.
- Acetyl-CoA + Octanoyl-CoA (n-C8:0CoA) <=> 3-Oxodecanoyl-CoA + CoA in the cytosol. Acetyl-CoA C-acyltransferase (octanoyl-CoA) (r) (EC 2.3.1.9), encoded by WP_040246150.1 or WP_040249496.1 or WP_040255444.1 or WP_040255455.1 or WP_052482270.1.
- 3-Oxodecanoyl-CoA + H+ + NADH <=> (S)-3-Hydroxydecanoyl-CoA + NAD+ in the cytosol. 3-hydroxyacyl-CoA dehydrogenase (3-oxodecanoyl-CoA) (EC 1.1.1.35), encoded by WP_040246056.1 or WP_040246204.1 or WP_040246582.1 or WP_040248271.1.
- (S)-3-Hydroxydecanoyl-CoA <=> Trans-Dec-2-enoyl-CoA + H2O in the cytosol. 3-hydroxyacyl-CoA dehydratase (3-hydroxydecanoyl-CoA) (EC 4.2.1.74), encoded by WP_040245846.1 or WP_040245900.1 or WP_040246582.1 or WP_040248104.1 or WP_040255335.1 or WP_040255359.1 or WP_040255459.1 or WP_040255460.1 or WP_040257967.1.
- Decanoyl-CoA (n-C10:0CoA) + FAD <=> Trans-Dec-2-enoyl-CoA + FADH2 in the cytosol. Acyl-CoA dehydrogenase (decanoyl-CoA) (EC 1.3.99.3), encoded by WP_040245843.1 or WP_040246616.1 or WP_040249456.1 or WP_040251010.1 or WP_040251410.1 or WP_040254885.1 or WP_040255452.1.
- (S)-3-Hydroxydecanoyl-CoA + NAD+ => 3-Oxodecanoyl-CoA + H+ + NADH in the cytosol. 3-hydroxyacyl-CoA dehydrogenase (3-oxodecanoyl-CoA) (EC 1.1.1.35), encoded by WP_040245882.1 or WP_040246582.1.
- Acetyl-CoA + Dodecanoyl-CoA (n-C12:0CoA) <=> 3-Oxotetradecanoyl-CoA + CoA in the cytosol. Acetyl-CoA C-acyltransferase (dodecanoyl-CoA) (r) (EC 2.3.1.9), encoded by WP_040246150.1 or WP_040249496.1 or WP_040255444.1 or WP_040255455.1 or WP_052482270.1.
- 3-Oxotetradecanoyl-CoA + H+ + NADH <=> (S)-3-Hydroxytetradecanoyl-CoA + NAD+ in the cytosol. 3-hydroxyacyl-CoA dehydrogenase (3-oxotetradecanoyl-CoA) (EC 1.1.1.35), encoded by WP_040246056.1 or WP_040246204.1 or WP_040246582.1 or WP_040248271.1.
- (S)-3-Hydroxytetradecanoyl-CoA + NAD+ => 3-Oxotetradecanoyl-CoA + H+ + NADH in the cytosol. 3-hydroxyacyl-CoA dehydrogenase (3-oxotetradecanoyl-CoA) (EC 1.1.1.35), encoded by WP_040245882.1 or WP_040246582.1.
- Acetyl-CoA + Tetradecanoyl-CoA (n-C14:0CoA) <=> 3-Oxohexadecanoyl-CoA + CoA in the cytosol. Acetyl-CoA C-acyltransferase (tetradecanoyl-CoA) (r) (EC 2.3.1.9), encoded by WP_040246150.1 or WP_040249496.1 or WP_040255444.1 or WP_040255455.1 or WP_052482270.1.
- 3-Oxohexadecanoyl-CoA + H+ + NADH <=> (S)-3-Hydroxyhexadecanoyl-CoA + NAD+ in the cytosol. 3-hydroxyacyl-CoA dehydrogenase (3-oxohexadecanoyl-CoA) (EC 1.1.1.35), encoded by WP_040246056.1 or WP_040246204.1 or WP_040246582.1 or WP_040248271.1.
- (S)-3-Hydroxyhexadecanoyl-CoA + NAD+ => 3-Oxohexadecanoyl-CoA + H+ + NADH in the cytosol. 3-hydroxyacyl-CoA dehydrogenase (3-oxohexadecanoyl-CoA) (EC 1.1.1.35), encoded by WP_040245882.1 or WP_040246582.1.
- 3-Oxooctadecanoyl-CoA + CoA <=> Acetyl-CoA + Palmitoyl-CoA (n-C16:0CoA) in the cytosol. Acetyl-CoA acyltransferase (hexadecanoyl-CoA), (r), encoded by WP_040245894.1 or WP_040246150.1 or WP_040249496.1 or WP_040255444.1 or WP_040255455.1 or WP_052482270.1.
- Acetyl-CoA + ATP + Bicarbonate => ADP + H+ + Malonyl-CoA + Phosphate in the cytosol. Acetyl-CoA carboxylase (EC 6.4.1.2), no gene assigned.
- Acyl carrier protein + Malonyl-CoA <=> CoA + Malonyl-[acyl-carrier protein] in the cytosol. Malonyl-CoA-ACP transacylase (EC 2.3.1.86), encoded by WP_040253922.1.
- Acetyl-ACP + H+ + Malonyl-[acyl-carrier protein] => Acyl carrier protein + Acetoacetyl-ACP + CO2 in the cytosol. Beta-ketoacyl-ACP synthase (EC 2.3.1.86), encoded by WP_040246055.1 or WP_040250736.1 or WP_040253173.1 or WP_040253916.1 or WP_040258600.1 or WP_078844712.1 or (WP_040253200.1 and WP_040253916.1).
- Acyl carrier protein + Acetyl-CoA <=> Acetyl-ACP + CoA in the cytosol. Acetyl-CoA ACP transacylase (EC 2.3.1.86), encoded by WP_040246055.1 or WP_040249762.1 or WP_040250736.1 or WP_040253173.1 or WP_040253200.1 or WP_040253916.1 or WP_040255482.1 or (WP_040254215.1 and WP_040255482.1).
- Acetyl-CoA + H+ + Malonyl-[acyl-carrier protein] => Acetoacetyl-ACP + CO2 + CoA in the cytosol. Beta-ketoacyl-ACP synthase (2) (EC 2.3.1.180), encoded by WP_040246055.1 or WP_040249762.1 or WP_040253173.1 or WP_040253916.1 or WP_040255482.1 or (WP_040253200.1 and WP_040253916.1).
- Dodecanoyl-ACP (n-C12:0ACP) + 2 H+ + Malonyl-[acyl-carrier protein] + NADPH => (R)-3-Hydroxytetradecanoyl-[acyl-carrier protein] + Acyl carrier protein + CO2 + NADP+ in the cytosol. 3-hydroxy-myristoyl-ACP synthesis, encoded by (WP_040253916.1 and WP_040255541.1) or (WP_040246384.1 and WP_040253200.1 and WP_040253916.1) or (WP_040253200.1 and WP_040253916.1 and WP_052482521.1).
- H+ + Malonyl-[acyl-carrier protein] => Acetyl-ACP + CO2 in the cytosol. Malonyl-ACP decarboxylase (EC 4.1.1.87), encoded by WP_040246055.1 or WP_040253173.1 or WP_040253916.1.
- 3-Oxododecanoyl-CoA + CoA => Acetyl-CoA + Decanoyl-CoA (n-C10:0CoA) in the cytosol. Acetyl-CoA C-acyltransferase (decanoyl-CoA) (r) (EC 2.3.1.9), encoded by WP_040246150.1 or WP_040249496.1 or WP_040255444.1 or WP_040255455.1 or WP_052482270.1.
- 3-Oxododecanoyl-CoA + H+ + NADH <=> (S)-3-Hydroxydodecanoyl-CoA + NAD+ in the cytosol. 3-hydroxyacyl-CoA dehydrogenase (3-oxododecanoyl-CoA) (EC 1.1.1.35), encoded by WP_040246056.1 or WP_040246204.1 or WP_040246582.1 or WP_040248271.1.
- (S)-3-Hydroxydodecanoyl-CoA + NAD+ => 3-Oxododecanoyl-CoA + H+ + NADH in the cytosol. 3-hydroxyacyl-CoA dehydrogenase (3-oxododecanoyl-CoA) (EC 1.1.1.35), encoded by WP_040245882.1 or WP_040246582.1.
- 3-Oxooctadecanoyl-CoA + H+ + NADH <=> (S)-3-Hydroxyoctadecanoyl-CoA + NAD+ in the cytosol. 3-hydroxyacyl-CoA dehydrogenase (3-oxooctadecanoyl-CoA), peroxisomal (EC 1.1.1.35), encoded by WP_040246056.1 or WP_040246204.1 or WP_040246582.1 or WP_040248271.1.
- (S)-3-Hydroxyoctadecanoyl-CoA + NAD+ => 3-Oxooctadecanoyl-CoA + H+ + NADH in the cytosol. 3-hydroxyacyl-CoA dehydrogenase (3-oxooctadecanoyl-CoA) (EC 1.1.1.35), encoded by WP_040246582.1.

Genes: WP_040245908.1, WP_040245911.1, WP_040246150.1, WP_040249496.1, WP_040255389.1, WP_040255444.1, WP_040255455.1, WP_052482270.1, WP_078844810.1, WP_040245894.1, WP_040245843.1, WP_040245879.1, WP_040246616.1, WP_040249456.1, WP_040251010.1, WP_040251410.1, WP_040254885.1, WP_040255452.1, WP_040246055.1, WP_040249762.1, WP_040250736.1, WP_040253173.1, WP_040253200.1, WP_040253916.1, WP_040255482.1, WP_040254215.1, WP_040245846.1, WP_040245900.1, WP_040248104.1, WP_040255359.1, WP_040255460.1, WP_040246582.1, WP_040255335.1, WP_040255459.1, WP_040257967.1, WP_040246056.1, WP_040246204.1, WP_040248271.1, WP_040245882.1, WP_040258600.1, WP_078844712.1, WP_040255541.1, WP_040246384.1, WP_052482521.1, WP_040253922.1

Subsystem: Membrane Lipid Metabolism